Organism: Homo sapiens
Category: Metabolite Pathway / Metabolic

Reactions:
1. NADH + Dihydroxyacetone phosphate + Hydrogen Ion => NAD + Glycerol 3-phosphate; catalyst: Glycerol-3-phosphate dehydrogenase [NAD(+)], cytoplasmic (GPD1)
2. Linoleoyl-CoA + Glycerol 3-phosphate => Coenzyme A + LPA(18:2(9Z,12Z)/0:0); catalyst: Glycerol-3-phosphate acyltransferase 1, mitochondrial (GPAM)
3. LPA(18:2(9Z,12Z)/0:0) + Pentadecanoyl-CoA => Coenzyme A + PA(18:2(9Z,12Z)/15:0); catalyst: 1-acyl-sn-glycerol-3-phosphate acyltransferase alpha (AGPAT1)
4. Water + PA(18:2(9Z,12Z)/15:0) => DG(18:2(9Z,12Z)/15:0/0:0) + Phosphate; catalyst: Phosphatidate phosphatase LPIN1 (LPIN1)
5. alpha-Linolenoyl-CoA + DG(18:2(9Z,12Z)/15:0/0:0) => TG(18:2(9Z,12Z)/15:0/18:3(9Z,12Z,15Z)) + Coenzyme A; catalyst: Diacylglycerol O-acyltransferase 1 (DGAT1)

Linked pathways:
Glycolysis via Dihydroxyacetone phosphate

Proteins:
Glycerol-3-phosphate acyltransferase 1, mitochondrial (GPAM, Q9HCL2); Glycerol-3-phosphate dehydrogenase [NAD(+)], cytoplasmic (GPD1, P21695); 1-acyl-sn-glycerol-3-phosphate acyltransferase alpha (AGPAT1, Q99943); Diacylglycerol O-acyltransferase 1 (DGAT1, O75907); Phosphatidate phosphatase LPIN1 (LPIN1, Q14693)

Metabolites:
Coenzyme A; DG(18:2(9Z,12Z)/15:0/0:0); Dihydroxyacetone phosphate; Glycerol 3-phosphate; Hydrogen Ion; LPA(18:2(9Z,12Z)/0:0); Linoleoyl-CoA; NAD; NADH; PA(18:2(9Z,12Z)/15:0); Pentadecanoyl-CoA; Phosphate; TG(18:2(9Z,12Z)/15:0/18:3(9Z,12Z,15Z)); Water; alpha-Linolenoyl-CoA

Summary:
A triglyceride (TG, triacylglycerol, TAG, or triacylglyceride) is an ester derived from glycerol and three fatty acids. Triglycerides are the main constituents of body fat in humans and other animals, as well as vegetable fat. They are also present in the blood to enable the bidirectional transference of adipose fat and blood glucose from the liver, and are a major component of human skin oils. (Wikipedia) De novo biosynthesis of triglycerides is also known as the phosphatidic acid pathway, and it is mainly associated with the liver and adipose tissue. All membrane-localized enzymes are coloured dark green in the image. First, dihydroxyacetone phosphate (or glycerone phosphate) from glycolysis is used by the cytosolic enzyme glycerol-3-phosphate dehydrogenase [NAD(+)] to synthesize sn-glycerol 3-phosphate. Second, the mitochondrial outer membrane enzyme glycerol-3-phosphate acyltransferase esterifies an acyl-group to the sn-1 position of sn-glycerol 3-phosphate to form 1-acyl-sn-glycerol 3-phosphate (lysophosphatidic acid or LPA). The next three steps are localized to the endoplasmic reticulum membrane. The enzyme 1-acyl-sn-glycerol-3-phosphate acyltransferase converts LPA into phosphatidic acid (1,2-diacyl-sn-glycerol 3-phosphate) by esterifying an acyl-group to the sn-2 position of the glycerol backbone. Next, magnesium-dependent phosphatidate phosphatase catalyzes the conversion of phosphatidic acid into diacylglycerol. Last, the enzyme diacylglycerol O-acyltransferase synthesizes triacylglycerol from diacylglycerol and a fatty acyl-CoA.

References:
PMID 18238778, PMID 21873652, PMID 16214399, PMID 8944226, PMID 24549054, PMID 7772607, PMID 14702039, PMID 17974005

Pathway: De Novo Triacylglycerol Biosynthesis TG(18:2(9Z,12Z)/15:0/18:3(9Z,12Z,15Z)) (SMP0024143, PW025018)